Fatty acid biosynthesis in Wolbachia endosymbiont of Drosophila simulans wHa
Subsystem of Path2Models BMID000000142463, a genome-scale metabolic model of Wolbachia endosymbiont of Drosophila simulans wHa. It holds 41 reactions and 7 genes.
The model assigns no subsystems; reactions are grouped by the KEGG pathway of their KEGG reaction, so a group may be only a fragment of its pathway. Arrows are two-way because the pipeline did not curate directions.

1. Hexadecanoyl-[acyl-carrier protein]:malonyl-CoA C-acyltransferase(decarboxylating, oxoacyl- and enoyl-reducing) (MNXR1835_i), EC 1.3.1.9, 2.3.1.86
   H(+) + NADH(2-) + trans-Hexadec-2-enoyl-[acp] <=> NAD(+) + palmitoyl-[acyl-carrier protein]  (intracellular)
   Genes: wHa_09760 or wHa_01420

2. R07762 (MNXR36453_i), EC 2.3.1.179, 2.3.1.199, 2.3.1.41
   CO(2) + 3-Oxostearoyl-[acp] + holo-[acyl-carrier protein] <=> carboxyacetyl-[acyl-carrier protein] + palmitoyl-[acyl-carrier protein]  (intracellular)
   Genes: wHa_09970

3. Hexadecanoyl-[acyl-carrier protein:malonyl-CoA C-acyltransferase(decarboxylating, oxoacyl- and enoyl-reducing and thioester-hydrolysing) (MNXR1836_i), EC 1.3.1.10, 2.3.1.85
   H(+) + trans-Hexadec-2-enoyl-[acp] + NADPH <=> NADP(+) + palmitoyl-[acyl-carrier protein]  (intracellular)
   Genes: wHa_01420 or wHa_09760

4. R07763 (MNXR192_i), EC 1.1.1.100
   H(+) + 3-Oxostearoyl-[acp] + NADPH <=> 3-Hydroxyoctadecanoyl-[acp] + NADP(+)  (intracellular)
   Genes: wHa_05470

5. R07764 (MNXR148_i), EC 4.2.1.134
   H2O + (2E)-Octadecenoyl-[acp] <=> 3-Hydroxyoctadecanoyl-[acp]  (intracellular)
   Genes: wHa_09040

6. (3R)-3-Hydroxypalmitoyl-[acyl-carrier-protein]:NADP+ oxidoreductase (MNXR190_i), EC 1.1.1.100, 2.3.1.85, 2.3.1.86
   H(+) + 3-oxopalmitoyl-[acyl-carrier protein] + NADPH <=> (3R)-3-Hydroxypalmitoyl-[acyl-carrier protein] + NADP(+)  (intracellular)
   Genes: wHa_05470

7. (3R)-3-Hydroxypalmitoyl-[acyl-carrier-protein] hydro-lyase (MNXR146_i), EC 2.3.1.85, 2.3.1.86, 4.2.1.59, 4.2.1.61
   H2O + trans-Hexadec-2-enoyl-[acp] <=> (3R)-3-Hydroxypalmitoyl-[acyl-carrier protein]  (intracellular)
   Genes: wHa_09040

8. (3R)-3-Hydroxytetradecanoyl-[acyl-carrier-protein]:NADP+ oxidoreductase (MNXR188_i), EC 1.1.1.100, 2.3.1.85, 2.3.1.86
   H(+) + 3-Oxotetradecanoyl-[acp] + NADPH <=> (3R)-3-Hydroxytetradecanoyl-[acyl-carrier protein] + NADP(+)  (intracellular)
   Genes: wHa_05470

9. (3R)-3-Hydroxypalmitoyl-[acyl-carrier-protein] hydro-lyase (MNXR144_i), EC 2.3.1.85, 2.3.1.86, 4.2.1.59, 4.2.1.61
   H2O + trans-Tetradec-2-enoyl-[acp] <=> (3R)-3-Hydroxytetradecanoyl-[acyl-carrier protein]  (intracellular)
   Genes: wHa_09040

10. (3R)-3-Hydroxydodecanoyl-[acyl-carrier-protein]:NADP+ oxidoreductase (MNXR186_i), EC 1.1.1.100, 2.3.1.85, 2.3.1.86
   H(+) + 3-Oxododecanoyl-[acp] + NADPH <=> (R)-3-Hydroxydodecanoyl-[acp] + NADP(+)  (intracellular)
   Genes: wHa_05470

11. (3R)-3-Hydroxybutanoyl-[acyl-carrier-protein] hydro-lyase (MNXR142_i), EC 2.3.1.85, 2.3.1.86, 4.2.1.58, 4.2.1.59, 4.2.1.60, 4.2.1.61
   H2O + trans-Dodec-2-enoyl-[acp] <=> (R)-3-Hydroxydodecanoyl-[acp]  (intracellular)
   Genes: wHa_09040

12. (3R)-3-Hydroxydecanoyl-[acyl-carrier-protein]:NADP+ oxidoreductase (MNXR185_i), EC 1.1.1.100, 2.3.1.85, 2.3.1.86
   H(+) + 3-Oxodecanoyl-[acp] + NADPH <=> (3R)-3-Hydroxydecanoyl-[acyl-carrier protein] + NADP(+)  (intracellular)
   Genes: wHa_05470

13. (3R)-3-Hydroxybutanoyl-[acyl-carrier-protein] hydro-lyase (MNXR141_i), EC 2.3.1.85, 2.3.1.86, 4.2.1.58, 4.2.1.59, 4.2.1.60, 4.2.1.61
   H2O + trans-Dec-2-enoyl-[acp] <=> (3R)-3-Hydroxydecanoyl-[acyl-carrier protein]  (intracellular)
   Genes: wHa_09040

14. (3R)-3-Hydroxyoctanoyl-[acyl-carrier-protein]:NADP+ oxidoreductase (MNXR196_i), EC 1.1.1.100, 2.3.1.85, 2.3.1.86
   H(+) + 3-Oxooctanoyl-[acp] + NADPH <=> (3R)-3-Hydroxyoctanoyl-[acyl-carrier protein] + NADP(+)  (intracellular)
   Genes: wHa_05470

15. (3R)-3-Hydroxybutanoyl-[acyl-carrier-protein] hydro-lyase (MNXR152_i), EC 2.3.1.85, 2.3.1.86, 4.2.1.58, 4.2.1.59, 4.2.1.61
   H2O + trans-Oct-2-enoyl-[acp] <=> (3R)-3-Hydroxyoctanoyl-[acyl-carrier protein]  (intracellular)
   Genes: wHa_09040

16. (3R)-3-Hydroxyhexanoyl-[acyl-carrier-protein]:NADP+ oxidoreductase (MNXR195_i), EC 1.1.1.100, 2.3.1.85, 2.3.1.86
   H(+) + 3-Oxohexanoyl-[acp] + NADPH <=> (R)-3-Hydroxyhexanoyl-[acp] + NADP(+)  (intracellular)
   Genes: wHa_05470

17. (3R)-3-Hydroxybutanoyl-[acyl-carrier-protein] hydro-lyase (MNXR151_i), EC 2.3.1.85, 2.3.1.86, 4.2.1.58, 4.2.1.59
   H2O + trans-Hex-2-enoyl-[acp] <=> (R)-3-Hydroxyhexanoyl-[acp]  (intracellular)
   Genes: wHa_09040

18. (3R)-3-Hydroxybutanoyl-[acyl-carrier protein]:NADP+ oxidoreductase (MNXR15709_i), EC 1.1.1.100, 2.3.1.85, 2.3.1.86
   H(+) + acetoacetyl-[acyl-carrier protein] + NADPH <=> NADP(+) + (3R)-3-Hydroxybutanoyl-[acyl-carrier protein]  (intracellular)
   Genes: wHa_05470

19. (3R)-3-Hydroxybutanoyl-[acyl-carrier-protein] hydro-lyase (MNXR7646_i), EC 4.2.1.58, 4.2.1.59
   H2O + But-2-enoyl-[acyl-carrier protein] <=> (3R)-3-Hydroxybutanoyl-[acyl-carrier protein]  (intracellular)
   Genes: wHa_09040

20. Tetradecanoyl-[acyl-carrier protein]:malonyl-CoA C-acyltransferase(decarboxylating, oxoacyl- and enoyl-reducing and thioester-hydrolysing) (MNXR1832_i), EC 1.3.1.10, 2.3.1.85
   H(+) + trans-Tetradec-2-enoyl-[acp] + NADPH <=> NADP(+) + myristoyl-[acyl-carrier protein]  (intracellular)
   Genes: wHa_01420 or wHa_09760

21. Tetradecanoyl-[acyl-carrier protein]:malonyl-CoA C-acyltransferase(decarboxylating, oxoacyl- and enoyl-reducing) (MNXR1831_i), EC 1.3.1.9, 2.3.1.86
   H(+) + NADH(2-) + trans-Tetradec-2-enoyl-[acp] <=> myristoyl-[acyl-carrier protein] + NAD(+)  (intracellular)
   Genes: wHa_09760 or wHa_01420

22. Tetradecanoyl-[acyl-carrier protein]:malonyl-[acyl-carrier-protein] C-acyltransferase (decarboxylating) (MNXR36129_i), EC 2.3.1.179, 2.3.1.180, 2.3.1.41, 2.3.1.85, 2.3.1.86
   CO(2) + 3-oxopalmitoyl-[acyl-carrier protein] + holo-[acyl-carrier protein] <=> carboxyacetyl-[acyl-carrier protein] + myristoyl-[acyl-carrier protein]  (intracellular)
   Genes: wHa_09970

23. Acyl-[acyl-carrier-protein]:malonyl-[acyl-carrier-protein] C-acyltransferase (decarboxylating) (MNXR36022_i), EC 2.3.1.179, 2.3.1.180, 2.3.1.41, 2.3.1.85, 2.3.1.86
   acetyl-[acyl-carrier protein] + carboxyacetyl-[acyl-carrier protein] <=> acetoacetyl-[acyl-carrier protein] + CO(2) + holo-[acyl-carrier protein]  (intracellular)
   Genes: wHa_08230 or wHa_09970

24. acetyl-CoA:[acyl-carrier-protein] S-acetyltransferase (MNXR35617_i), EC 2.3.1.179, 2.3.1.180, 2.3.1.38, 2.3.1.41, 2.3.1.85, 2.3.1.86
   CoA + acetyl-[acyl-carrier protein] <=> acetyl-CoA(4-) + holo-[acyl-carrier protein]  (intracellular)
   Genes: wHa_08230

25. dodecanoyl-[acyl-carrier-protein]:malonyl-[acyl-carrier-protein] C-acyltransferase (decarboxylating) (MNXR54913_i), EC 2.3.1.179, 2.3.1.180, 2.3.1.41, 2.3.1.85, 2.3.1.86
   CO(2) + 3-Oxotetradecanoyl-[acp] + holo-[acyl-carrier protein] <=> carboxyacetyl-[acyl-carrier protein] + a dodecanoyl-[acp]  (intracellular)
   Genes: wHa_09970

26. Dodecanoyl-[acyl-carrier protein]:malonyl-CoA C-acyltransferase(decarboxylating, oxoacyl- and enoyl-reducing) (MNXR55308_i), EC 1.3.1.9, 2.3.1.86
   H(+) + NADH(2-) + trans-Dodec-2-enoyl-[acp] <=> a dodecanoyl-[acp] + NAD(+)  (intracellular)
   Genes: wHa_09760 or wHa_01420

27. Dodecanoyl-[acyl-carrier protein]: malonyl-CoA C-acyltransferase(decarboxylating, oxoacyl- and enoyl-reducing and thioester-hydrolysing) (MNXR55309_i), EC 1.3.1.10, 2.3.1.85
   H(+) + trans-Dodec-2-enoyl-[acp] + NADPH <=> NADP(+) + a dodecanoyl-[acp]  (intracellular)
   Genes: wHa_01420 or wHa_09760

28. Decanoyl-[acyl-carrier protein]:malonyl-CoA C-acyltransferase(decarboxylating, oxoacyl- and enoyl-reducing and thioester-hydrolysing) (MNXR1826_i), EC 1.3.1.10, 2.3.1.85
   H(+) + trans-Dec-2-enoyl-[acp] + NADPH <=> decanoyl-[acyl-carrier protein] + NADP(+)  (intracellular)
   Genes: wHa_01420 or wHa_09760

29. Decanoyl-[acyl-carrier protein]:malonyl-CoA C-acyltransferase(decarboxylating, oxoacyl- and enoyl-reducing) (MNXR1825_i), EC 1.3.1.9, 2.3.1.86
   H(+) + NADH(2-) + trans-Dec-2-enoyl-[acp] <=> decanoyl-[acyl-carrier protein] + NAD(+)  (intracellular)
   Genes: wHa_09760 or wHa_01420

30. Decanoyl-[acyl-carrier protein]:malonyl-[acyl-carrier-protein] C-acyltransferase (decarboxylating) (MNXR36128_i), EC 2.3.1.179, 2.3.1.180, 2.3.1.41, 2.3.1.85, 2.3.1.86
   CO(2) + 3-Oxododecanoyl-[acp] + holo-[acyl-carrier protein] <=> decanoyl-[acyl-carrier protein] + carboxyacetyl-[acyl-carrier protein]  (intracellular)
   Genes: wHa_09970

31. Octanoyl-[acyl-carrier protein]:malonyl-[acyl-carrier-protein] C-acyltransferase (decarboxylating) (MNXR36127_i), EC 2.3.1.179, 2.3.1.180, 2.3.1.41, 2.3.1.85, 2.3.1.86
   CO(2) + 3-Oxodecanoyl-[acp] + holo-[acyl-carrier protein] <=> carboxyacetyl-[acyl-carrier protein] + octanoyl-[acyl-carrier protein]  (intracellular)
   Genes: wHa_09970

32. hexanoyl-[acyl-carrier protein]:malonyl-[acyl-carrier-protein] C-acyltransferase (decarboxylating) (MNXR36126_i), EC 2.3.1.179, 2.3.1.180, 2.3.1.41, 2.3.1.85, 2.3.1.86
   CO(2) + 3-Oxooctanoyl-[acp] + holo-[acyl-carrier protein] <=> carboxyacetyl-[acyl-carrier protein] + Hexanoyl-[acp]  (intracellular)
   Genes: wHa_09970

33. Hexanoyl-[acyl-carrier protein]:malonyl-CoA C-acyltransferase(decarboxylating, oxoacyl- and enoyl-reducing) (MNXR1845_i), EC 1.3.1.9, 2.3.1.86
   H(+) + NADH(2-) + trans-Hex-2-enoyl-[acp] <=> Hexanoyl-[acp] + NAD(+)  (intracellular)
   Genes: wHa_09760 or wHa_01420

34. Hexanoyl-[acyl-carrier protein]:oxoacyl- and enoyl-reducing and thioester-hydrolysing) (MNXR1846_i), EC 1.3.1.10, 2.3.1.85
   H(+) + trans-Hex-2-enoyl-[acp] + NADPH <=> Hexanoyl-[acp] + NADP(+)  (intracellular)
   Genes: wHa_01420 or wHa_09760

35. Octanoyl-[acyl-carrier protein]:malonyl-CoA C-acyltransferase(decarboxylating, oxoacyl- and enoyl-reducing and thioester-hydrolysing) (MNXR1848_i), EC 1.3.1.10, 2.3.1.85
   H(+) + trans-Oct-2-enoyl-[acp] + NADPH <=> NADP(+) + octanoyl-[acyl-carrier protein]  (intracellular)
   Genes: wHa_01420 or wHa_09760

36. Butyryl-[acyl-carrier protein]:malonyl-CoA C-acyltransferase(decarboxylating, oxoacyl- and enoyl-reducing and thioester-hydrolysing) (MNXR1844_i), EC 1.3.1.10
   H(+) + But-2-enoyl-[acyl-carrier protein] + NADPH <=> Butyryl-[acp] + NADP(+)  (intracellular)
   Genes: wHa_01420 or wHa_09760

37. Butyryl-[acyl-carrier protein]:malonyl-CoA C-acyltransferase(decarboxylating, oxoacyl- and enoyl-reducing) (MNXR1843_i), EC 1.3.1.9, 2.3.1.86
   H(+) + NADH(2-) + But-2-enoyl-[acyl-carrier protein] <=> Butyryl-[acp] + NAD(+)  (intracellular)
   Genes: wHa_09760 or wHa_01420

38. butyryl-[acyl-carrier protein]:malonyl-[acyl-carrier-protein] C-acyltransferase (decarboxylating) (MNXR36125_i), EC 2.3.1.179, 2.3.1.180, 2.3.1.41, 2.3.1.85, 2.3.1.86
   CO(2) + 3-Oxohexanoyl-[acp] + holo-[acyl-carrier protein] <=> carboxyacetyl-[acyl-carrier protein] + Butyryl-[acp]  (intracellular)
   Genes: wHa_09970

39. Malonyl-CoA:[acyl-carrier-protein] S-malonyltransferase (MNXR35619_i), EC 2.3.1.0, 2.3.1.39, 2.3.1.85, 2.3.1.86
   CoA + carboxyacetyl-[acyl-carrier protein] <=> malonyl-CoA(5-) + holo-[acyl-carrier protein]  (intracellular)
   Genes: wHa_07500

40. Octanoyl-[acyl-carrier protein]:malonyl-CoA C-acyltransferase(decarboxylating, oxoacyl- and enoyl-reducing) (MNXR1847_i), EC 1.3.1.9, 2.3.1.86
   H(+) + NADH(2-) + trans-Oct-2-enoyl-[acp] <=> NAD(+) + octanoyl-[acyl-carrier protein]  (intracellular)
   Genes: wHa_09760 or wHa_01420

41. R07765 (MNXR1839_i), EC 1.3.1.93
   H(+) + NADH(2-) + (2E)-Octadecenoyl-[acp] <=> Octadecanoyl-[acyl-carrier protein] + NAD(+)  (intracellular)
   Genes: wHa_01420 or wHa_09760

Genes: wHa_09760, wHa_01420, wHa_09040, wHa_09970, wHa_05470, wHa_08230, wHa_07500